One subsystem of 1496.2747.PATRIC.KEGGprot.bhi (csbl/cdifficile_diet_interactions), a genome-scale metabolic model of an organism or community that the file does not name: 8 reactions and 25 genes.
The model file names no subsystems; reactions are grouped by the subsystem or pathway that their identifiers have in BiGG, VMH, KEGG or MetaCyc, so a group may be only a fragment of its pathway.
The model names genes by KEGG entries, such as cdf:CD630_26960. These are probably homologs, not this organism's own genes.

1. Selenocystathionine L-homocysteine-lyase (deaminating), EC 4.4.1.8
   Selenocystathionine + H2O <=> Selenohomocysteine + NH3 + Pyruvate  (cytosol)
   Genes: cdf:CD630_26960 or cdf:CD630_24840 or cdf:CD630_27330 or cdf:CD630_30290 or fpe:Ferpe_0257 or cdf:CD630_34410

2. 5-methyltetrahydropteroyltri-L-glutamate:L-selenohomocysteine Se-methyltransferase, EC 2.1.1.13, 2.1.1.14
   5-Methyltetrahydropteroyltri-L-glutamate + Selenohomocysteine <=> Tetrahydropteroyltri-L-glutamate + Selenomethionine  (cytosol)
   Genes: eel:EUBELI_01383 or cdf:CD630_35960

3. Selenomethionine methanethiol-lyase (deaminating), EC 4.4.1.1, 4.4.1.11
   Selenomethionine + H2O <=> Methaneselenol + NH3 + 2-Oxobutyrate  (cytosol)
   Genes: cbi:CLJ_B0032 or cdf:CD630_35770

4. methaneselenol:NADP+ oxidoreductase, EC 1.8.1.9
   Methylselenic acid + 2 NADPH + 3 H+ <=> 2 H2O + 2 NADP + Methaneselenol  (cytosol)
   Genes: chy:CHY_0560 or pdc:CDIF630_01876 or mcht:MCHIJ_41150 or cdf:CD630_23560 or mkr:MKOR_10210 or cdf:CD630_21170

5. ATP:selenate adenylyltransferase, EC 2.7.7.4
   Selenate + ATP <=> PPi + Adenylylselenate  (cytosol)
   Genes: siw:GH266_22410 or cace:CACET_c13400 or ebi:EbC_35320 or age:AA314_06455 or azz:DEW08_13305 or dvn:HQ394_03370

6. Hydrogen selenide:NADP+ oxidoreductase, EC 1.8.1.-, 1.8.1.9
   Selenite + 3 NADPH + 4 H+ <=> Selenide + 3 H2O + 3 NADP  (cytosol)
   Genes: chy:CHY_0560 or pdc:CDIF630_01876 or mcht:MCHIJ_41150 or cdf:CD630_23560 or mkr:MKOR_10210 or cdf:CD630_21170

7. Selenide,Water Dikinase, EC 2.7.9.3
   H2O + ATP + Selenide <=> Phosphate + AMP + H+ + Selenophosphate  (cytosol)
   Genes: cdf:CD630_24960

8. Selenocysteine synthase, EC 2.9.1.1
   Selenophosphate + L-Seryl-tRNA(Sec) <=> L-Selenocysteinyl-tRNA(Sec) + Phosphate + 2 H+  (cytosol)
   Genes: pdc:CDIF630_02742 or yfr:AW19_2793

Subsystem: Selenocompound metabolism